Inositol phosphate metabolism in Stenotrophomonas maltophilia (strain K279a)
Subsystem of Path2Models BMID000000141348, a genome-scale metabolic model of Stenotrophomonas maltophilia (strain K279a). It holds 10 reactions and 9 genes.
The model assigns no subsystems; reactions are grouped by the KEGG pathway of their KEGG reaction, so a group may be only a fragment of its pathway. Arrows are two-way because the pipeline did not curate directions.

1. D-glyceraldehyde-3-phosphate aldose-ketose-isomerase, EC 5.3.1.1
   glycerone phosphate <-> D-glyceraldehyde 3-phosphate  (intracellular)
   Genes: Smlt3407 or MetaCyc_GJE8_3298_MONOMER
   KEGG R01015

2. myo-Inositol-hexakisphosphate 3-phosphohydrolase, EC 3.1.3.62, 3.1.3.8
   H2O + 1D-myo-inositol hexakisphosphate <-> 1D-myo-inositol 1,2,4,5,6-pentakisphosphate(10-) + phosphate  (intracellular)
   Genes: Smlt1821
   KEGG R03371

3. 1D-myo-Inositol 4-phosphate phosphohydrolase, EC 3.1.3.25
   H2O + 1D-myo-inositol 4-phosphate(2-) <-> myo-inositol + phosphate  (intracellular)
   Genes: Smlt3321 or MetaCyc_GJE8_1430_MONOMER
   KEGG R01186

4. 1D-myo-Inositol 3-phosphate phosphohydrolase, EC 3.1.3.25
   H2O + 1D-myo-inositol 3-phosphate(2-) <-> myo-inositol + phosphate  (intracellular)
   Genes: Smlt3321 or MetaCyc_GJE8_1430_MONOMER
   KEGG R01187

5. 1D-myo-Inositol 1-phosphate phosphohydrolase, EC 3.1.3.25
   H2O + 1D-myo-inositol 1-phosphate(2-) <-> myo-inositol + phosphate  (intracellular)
   Genes: Smlt3321 or MetaCyc_GJE8_3212_MONOMER
   KEGG R01185

6. 1-Phosphatidyl-D-myo-inositol inositolphosphohydrolase, EC 3.1.4.3, 4.6.1.13
   H2O + a 1-phosphatidyl-1D-myo-inositol <-> 1,2-diacyl-sn-glycerol + 1D-myo-inositol 1-phosphate(2-)  (intracellular)
   Genes: Smlt1755
   KEGG R03332

7. 1-Phosphatidyl-1D-myo-inositol-4,5-bisphosphate inositoltrisphosphohydrolase, EC 3.1.4.11
   H2O + 1-phosphatidyl-1D-myo-inositol 3,4-bisphosphate <-> H(+) + 1D-myo-inositol 1,4,5-trisphosphate + 1,2-diacyl-sn-glycerol  (intracellular)
   KEGG R03435

8. 1D-myo-inositol-3-phosphate lyase (isomerizing), EC 5.5.1.4
   beta-D-glucose 6-phosphate(2-) <-> 1D-myo-inositol 3-phosphate(2-)  (intracellular)
   KEGG R07324

9. 3-Oxopropanoate:NAD+ oxidoreductase (decarboxylating, CoA-acetylating), EC 1.2.1.-, 1.2.1.18, 1.2.1.27
   CoA + 3-oxopropanoate + NAD(+) <-> NADH(2-) + CO(2) + acetyl-CoA(4-)  (intracellular)
   Genes: Smlt0264 or MetaCyc_GJE8_249_MONOMER
   KEGG R00705

10. 3-Oxopropanoate:NADP+ oxidoreductase (decarboxylating, CoA-acetylating), EC 1.2.1.-, 1.2.1.18
   CO(2) + acetyl-CoA(4-) + NADPH <-> CoA + 3-oxopropanoate + NADP(+)  (intracellular)
   Genes: Smlt0264
   KEGG R00706

Genes: Smlt3407, MetaCyc_GJE8_3298_MONOMER, Smlt0264, MetaCyc_GJE8_249_MONOMER, Smlt3321, MetaCyc_GJE8_1430_MONOMER, Smlt1821, Smlt1755, MetaCyc_GJE8_3212_MONOMER